# Cardiolipin Biosynthesis CL(11:0/17:0/a-17:0/19:0) (PW186688)

Organism: Homo sapiens
Category: Metabolic

## Summary
Cardiolipin (CL) is an important component of the inner mitochondrial membrane where it constitutes about 20% of the total lipid composition. It is essential for the optimal function of numerous enzymes that are involved in mitochondrial energy metabolism (Wikipedia). Cardiolipin biosynthesis occurs mainly in the mitochondria, but there also exists an alternative synthesis route for CDP-diacylglycerol that takes place in the endoplasmic reticulum. This second route may supplement this pathway. All membrane-localized enzymes are coloured dark green in the image. First, dihydroxyacetone phosphate (or glycerone phosphate) from glycolysis is used by the cytosolic enzyme glycerol-3-phosphate dehydrogenase [NAD(+)] to synthesize sn-glycerol 3-phosphate. Second, the mitochondrial outer membrane enzyme glycerol-3-phosphate acyltransferase esterifies an acyl-group to the sn-1 position of sn-glycerol 3-phosphate to form 1-acyl-sn-glycerol 3-phosphate (lysophosphatidic acid or LPA). Third, the enzyme 1-acyl-sn-glycerol-3-phosphate acyltransferase converts LPA into phosphatidic acid (PA or 1,2-diacyl-sn-glycerol 3-phosphate) by esterifying an acyl-group to the sn-2 position of the glycerol backbone. PA is then transferred to the inner mitochondrial membrane to continue cardiolipin synthesis. Fourth, magnesium-dependent phosphatidate cytidylyltransferase catalyzes the conversion of PA into CDP-diacylglycerol. Fifth, CDP-diacylglycerol--glycerol-3-phosphate 3-phosphatidyltransferase synthesizes phosphatidylglycerophosphate (PGP). Sixth, phosphatidylglycerophosphatase and protein-tyrosine phosphatase dephosphorylates PGP to form phosphatidylglycerol (PG). Last, cardiolipin synthase catalyzes the synthesis of cardiolipin by transferring a phosphatidyl group from a second CDP-diacylglycerol to PG. It requires a divalent metal cation cofactor.

## Reactions among these elements
1. Dihydroxyacetone phosphate + NADH => Glycerol 3-phosphate + NAD; catalysed by Glycerol-3-phosphate dehydrogenase [NAD(+)], cytoplasmic (GPD1)

## Proteins
Glycerol-3-phosphate dehydrogenase [NAD(+)], cytoplasmic (GPD1, P21695); 1-Acyl-sn-glycerol-3-phosphate acyltransferase epsilon (AGPAT5, Q9NUQ2); Phosphatidate cytidylyltransferase 2 (CDS2, O95674); CDP-diacylglycerol--glycerol-3-phosphate 3-phosphatidyltransferase, mitochondrial (PGS1, Q32NB8); Phosphatidylglycerophosphatase and protein-tyrosine phosphatase 1 (PTPMT1, Q8WUK0); Glycerol-3-phosphate acyltransferase

## Genes in the diagram
GPAM

## Metabolites
Coenzyme A; Cytidine monophosphate; Cytidine triphosphate; Dihydroxyacetone phosphate; Glycerol 3-phosphate; Heptadecanoyl-CoA; Hydrogen Ion; NAD; NADH; PG(16:0/16:0); Phosphate; Pyrophosphate; Undecanoyl-CoA; Water

## References
PMID 16678169, PMID 21173190, PMID 22409430, PMID 18238778, PMID 16460752